Salmonella_KBase_DEMETER (hzauzqy/Exogenous-Nutrients): Alanine and aspartate metabolism
Organism: an organism or community that the file does not name
11 reactions and 18 genes.

1. Alanine Racemase (ALAR), EC 5.1.1.1
   L-alanine <-> D-alanine  (cytosol)
   Genes: Salmonella_bongori_N268_08.fna_assembly.RAST.CDS.4277 or Salmonella_bongori_N268_08.fna_assembly.RAST.CDS.1924 or Salmonella_bongori_N268_08.fna_assembly.RAST.CDS.4598

2. D-alanine--D-alanine ligase (EC 6.3.2.4) (ALAALA)
   2 D-alanine + ATP -> ADP + D-Alanyl-D-alanine + H+ + phosphate  (cytosol)
   Genes: Salmonella_bongori_N268_08.fna_assembly.RAST.CDS.126 or Salmonella_bongori_N268_08.fna_assembly.RAST.CDS.340

3. D-alanine-D-alanine dipeptidase (ALAALAD), EC 3.4.13.22
   D-Alanyl-D-alanine + H2O -> 2 D-alanine  (cytosol)
   Genes: Salmonella_bongori_N268_08.fna_assembly.RAST.CDS.1652

4. aspartase racemase (ASPR), EC 5.1.1.13
   D-aspartate <-> L-aspartate  (cytosol)
   Genes: Salmonella_bongori_N268_08.fna_assembly.RAST.CDS.4598

5. Argininosuccinate Synthase (ARGSS), EC 6.3.4.5
   L-aspartate + ATP + L-citrulline -> AMP + N(omega)-(L-Arginino)succinate + H+ + Diphosphate  (cytosol)
   Genes: Salmonella_bongori_N268_08.fna_assembly.RAST.CDS.3407

6. Argininosuccinate Lyase (ARGSL), EC 4.3.2.1
   N(omega)-(L-Arginino)succinate <-> L-arginine + Fumarate  (cytosol)
   Genes: Salmonella_bongori_N268_08.fna_assembly.RAST.CDS.4187

7. Asparagine Synthase (Glutamine-Hydrolysing) (ASNS1), EC 6.3.5.4
   L-aspartate + ATP + L-glutamine + H2O -> AMP + L-asparagine + L-glutamate + H+ + Diphosphate  (cytosol)
   Genes: Salmonella_bongori_N268_08.fna_assembly.RAST.CDS.639

8. L-Asparagine Amidohydrolase / Cyanoamino Acid Metabolism / Nitrogen Metabolism Ec:3.5.1.1 Ec:3.5.1.38 (r0127)
   L-asparagine + H2O -> L-aspartate + Ammonium  (cytosol)
   Genes: Salmonella_bongori_N268_08.fna_assembly.RAST.CDS.1274 or Salmonella_bongori_N268_08.fna_assembly.RAST.CDS.3712 or Salmonella_bongori_N268_08.fna_assembly.RAST.CDS.3166

9. asparagine synthetase (ASNS2), EC 6.3.1.1, 6.3.5.4
   L-aspartate + ATP + Ammonium -> AMP + L-asparagine + H+ + Diphosphate  (cytosol)
   Genes: Salmonella_bongori_N268_08.fna_assembly.RAST.CDS.3983

10. L-aspartase (ASPT), EC 4.3.1.1
   L-aspartate -> Fumarate + Ammonium  (cytosol)
   Genes: Salmonella_bongori_N268_08.fna_assembly.RAST.CDS.4378

11. Aspartate Transaminase (ASPTA), EC 2.6.1.1
   2-Oxoglutarate + L-aspartate <-> L-glutamate + Oxaloacetate  (cytosol)
   Genes: Salmonella_bongori_N268_08.fna_assembly.RAST.CDS.4278 or Salmonella_bongori_N268_08.fna_assembly.RAST.CDS.2869 or Salmonella_bongori_N268_08.fna_assembly.RAST.CDS.931 or Salmonella_bongori_N268_08.fna_assembly.RAST.CDS.2377